Lactobacillus crispatus strain JCM 5810 (Tjmoutinho/Lactobacillus): genome-scale metabolic model of Lactobacillus crispatus
File 47770.37.xml in the GitHub repository Tjmoutinho/Lactobacillus.

The model has 903 reactions, 970 metabolites and 424 genes. Metabolites by compartment: cytosol 879, extracellular 91.
The model file names no subsystems; reactions are grouped by the subsystem or pathway that their identifiers have in BiGG, VMH, KEGG or MetaCyc, so a group may be only a fragment of its pathway.

Subsystems (reactions, genes):
- Reactions with no subsystem: 250, 183
- Transport: 96, 66
- Exchange and demand reactions: 92, 0
- Purine metabolism: 37, 27
- Pyrimidine metabolism: 36, 34
- Porphyrin and chlorophyll metabolism: 24, 1
- Glycolysis / Gluconeogenesis: 17, 23
- Pentose phosphate pathway: 16, 15
- Glycine, serine and threonine metabolism: 15, 13
- Starch and sucrose metabolism: 12, 12
- Galactose metabolism: 12, 11
- Amino sugar and nucleotide sugar metabolism: 12, 9
- Arginine and proline metabolism: 11, 11
- Pantothenate and CoA biosynthesis: 9, 4
- Alanine, aspartate and glutamate metabolism: 9, 8
- Pyruvate metabolism: 9, 9
- Terpenoid backbone biosynthesis: 9, 8
- Riboflavin metabolism: 8, 5
- Glycerophospholipid metabolism: 8, 8
- One carbon pool by folate: 8, 5
- Nicotinate and nicotinamide metabolism: 8, 7
- Peptidoglycan biosynthesis: 7, 4
- Lysine biosynthesis: 7, 4
- Pentose and glucuronate interconversions: 7, 8
- Naphthalene degradation: 7, 2
- Ubiquinone and other terpenoid-quinone biosynthesis: 7, 1
- Propanoate metabolism: 6, 11
- Primary bile acid biosynthesis: 6, 2
- Vitamin B6 metabolism: 6, 4
- Fatty acid elongation: 6, 1
- Fructose and mannose metabolism: 6, 6
- Anthocyanin biosynthesis: 6, 1
- Thiamine metabolism: 6, 5
- Tryptophan metabolism: 5, 2
- Cysteine and methionine metabolism: 5, 6
- Sphingolipid metabolism: 4, 5
- Atrazine degradation: 4, 3
- Retinol metabolism: 4, 2
- Histidine metabolism: 4, 4
- Tyrosine metabolism: 4, 3
- Geraniol degradation: 3, 1
- Glyoxylate and dicarboxylate metabolism: 3, 2
- Chloroalkane and chloroalkene degradation: 3, 2
- Drug metabolism - cytochrome P450: 3, 1
- Glutathione metabolism: 3, 3
- Valine, leucine and isoleucine degradation: 3, 1
- D-Glutamine and D-glutamate metabolism: 3, 3
- Limonene and pinene degradation: 2, 1
- Methane metabolism: 2, 4
- Citrate cycle (TCA cycle): 2, 2
- Taurine and hypotaurine metabolism: 2, 6
- Phenylalanine metabolism: 2, 2
- Fatty Acid Degradation: 2, 2
- Steroid biosynthesis: 2, 1
- Carbon fixation in photosynthetic organisms: 2, 2
- Ether lipid metabolism: 2, 1
- Polycyclic aromatic hydrocarbon degradation: 2, 1
- D-Alanine metabolism: 2, 2
- Carotenoid biosynthesis: 2, 2
- Glycerolipid metabolism: 2, 2
- Glycosphingolipid biosynthesis - ganglio series: 2, 3
- Folate biosynthesis: 2, 1
- superpathway of chorismate metabolism: 2, 0
- Fatty acid biosynthesis: 2, 0
- (aminomethyl)phosphonate degradation: 1, 1
- beta-Alanine metabolism: 1, 1
- Phosphonate and phosphinate metabolism: 1, 1
- pyruvate fermentation to opines: 1, 1
- L-proline biosynthesis II (from arginine): 1, 1
- poly(ribitol phosphate) wall teichoic acid biosynthesis I (B. subtilis): 1, 1
- fructan biosynthesis: 1, 1
- glycerol degradation I: 1, 2
- citrate lyase activation: 1, 1
- Clavulanic acid biosynthesis: 1, 1
- Synthesis and degradation of ketone bodies: 1, 1
- succinoglycan biosynthesis: 1, 1
- Lysine degradation: 1, 0
- Flavone and flavonol biosynthesis: 1, 1
- Butanoate metabolism: 1, 2
- Streptomycin biosynthesis: 1, 2
- rubber biosynthesis: 1, 1
- Nitrogen metabolism: 1, 1
- sophoraflavanone G biosynthesis: 1, 1
- glycerol degradation V: 1, 3
- heterolactic fermentation: 1, 1
- ATP biosynthesis: 1, 5
- Lipopolysaccharide biosynthesis: 1, 1
- superpathway of methylglyoxal degradation: 1, 1
- aerobic respiration I (cytochrome c): 1, 1
- dibenzothiophene desulfurization: 1, 1
- lactose degradation II: 1, 2
- Cyanoamino acid metabolism: 1, 1
- Metabolism of xenobiotics by cytochrome P450: 1, 1
- Ascorbate and aldarate metabolism: 1, 1
- L-methionine salvage from L-homocysteine: 1, 1
- vicianin bioactivation: 1, 1
- L-lysine biosynthesis V: 1, 1
- Drug metabolism - other enzymes: 1, 1
- C5-Branched dibasic acid metabolism: 1, 1
- sedoheptulose bisphosphate bypass: 1, 3
- pentose phosphate pathway (oxidative branch) I: 1, 1
- superpathway of pentose and pentitol degradation: 1, 2
- enterobacterial common antigen biosynthesis: 1, 0
- L-leucine degradation I: 1, 0
- Benzoate degradation: 1, 0
- L-isoleucine degradation I: 1, 0
- Valine, leucine and isoleucine biosynthesis: 1, 0

Biomass reaction GramPositiveBiomass auto biomass: 41.2914 ATP + 0.00793966 NAD + 0.00793966 NADP + 0.00793966 CoA + 0.00793966 FAD + 0.00793966 Pyridoxal phosphate + 0.00793966 S-Adenosyl-L-methionine + 0.261005 L-Glutamate + 0.00793966 Heme + 0.00793966 Mn2+ + 0.409331 Glycine + 0.00793966 Zn2+ + 0.267561 L-Alanine + 0.0424026 GTP + 0.323695 L-Lysine + 0.148326 L-Aspartate + 0.00793966 GSH + 0.00793966 Sulfate + 0.193398 L-Arginine + 0.0261242 CTP + 0.261005 L-Glutamine + 0.216753 L-Serine + 0.00793966 TPP + 0.00793966 Cu2+ + 0.113498 L-Methionine + 0.0282247 UTP + 0.00793966 Ca2+ + 0.0544956 L-Tryptophan + 0.176189 L-Phenylalanine + 41.257 H+ + 0.11104 L-Tyrosine + 0.056954 L-Cysteine + 0.00793966 Tetrahydrofolate + 0.00793966 Cl- + 0.34746 L-Leucine + 0.0169863 dATP + 0.00793966 Putrescine + 0.0819482 L-Histidine + 0.161028 L-Proline + 0.148326 L-Asparagine + 0.00793966 Co2+ + 0.307716 L-Valine + 0.186842 L-Threonine + 0.00793966 Calomide + 0.00793966 10-Formyltetrahydrofolate + 0.00793966 K+ + 0.00793966 Riboflavin + 0.00989076 dGTP + 0.00793966 Mg + 0.00793966 Spermidine + 0.270429 L-Isoleucine + 0.00793966 5-Methyltetrahydrofolate + 0.00989076 dCTP + 0.0169863 TTP + 0.00793966 Siroheme + 0.00180606 Bactoprenyl diphosphate + 0.00793966 Fe2+ + 0.00793966 fe3 + 0.00180606 tcam + 0.00793966 ACP + 0.00793966 2-Demethylmenaquinone 8 + 0.00793966 Menaquinone 8 + 0.00858713 phosphatidylethanolamine dioctadecanoyl + 0.00858713 Phosphatidylglycerol dioctadecanoyl + 0.00793966 Ubiquinone-8 + 0.00180606 Peptidoglycan polymer (n subunits) + 0.00180606 glycerol teichoic acid (n=45), linked, unsubstituted + 0.00180606 glycerol teichoic acid (n=45), linked, D-ala substituted + 0.00180606 glycerol teichoic acid (n=45), linked, glucose substituted + 0.00858713 Diisoheptadecanoylphosphatidylethanolamine + 0.00858713 Dianteisoheptadecanoylphosphatidylethanolamine + 0.00858713 Diisoheptadecanoylphosphatidylglycerol + 0.00858713 Dianteisoheptadecanoylphosphatidylglycerol + 0.00180606 Stearoyllipoteichoic acid (n=24), linked, unsubstituted + 0.00180606 Isoheptadecanoyllipoteichoic acid (n=24), linked, unsubstituted + 0.00180606 Anteisoheptadecanoyllipoteichoic acid (n=24), linked, unsubstituted + 0.00180606 Stearoyllipoteichoic acid (n=24), linked, glucose substituted + 0.00180606 Isoheptadecanoyllipoteichoic acid (n=24), linked, glucose substituted + 0.00180606 Anteisoheptadecanoyllipoteichoic acid (n=24), linked, glucose substituted + 0.00180606 Stearoyllipoteichoic acid (n=24), linked, N-acetyl-D-glucosamine + 0.00180606 Isoheptadecanoyllipoteichoic acid (n=24), linked, N-acetyl-D-glucosamine + 0.00180606 Anteisoheptadecanoyllipoteichoic acid (n=24), linked, N-acetyl-D-glucosamine + 0.00180606 Stearoyllipoteichoic acid (n=24), linked, D-alanine substituted + 0.00180606 Isoheptadecanoyllipoteichoic acid (n=24), linked, D-alanine substituted + 0.00180606 Anteisoheptadecanoyllipoteichoic acid (n=24), linked, D-alanine substituted + 0.00858713 Stearoylcardiolipin (B. subtilis) + 0.00858713 Isoheptadecanoylcardiolipin (B. subtilis) + 0.00858713 Anteisoheptadecanoylcardiolipin (B. subtilis) + Protein biosynthesis + DNA replication + RNA transcription => 45.354 H2O + 41.257 ADP + 41.2491 Phosphate + 0.1849 PPi + 0.00793966 Dimethylbenzimidazole + 0.00793966 Cobinamide + Biomass + 0.00793966 apo-ACP + 0.00722423 Peptidoglycan polymer (n-1 subunits)